AGORA2 Pseudomonas aeruginosa 19BR, a genome-scale metabolic model of Pseudomonas aeruginosa 19BR: subsystems with one or two reactions
Reactions are grouped by the subsystem they have in other AGORA2 strains.

Biosynthesis of 12-, 14- and 16-membered macrolides
1. 10-deoxymethymycin,reduced ferredoxin:oxygen oxidoreductase (methymycin-forming)
   10-Deoxymethymycin + proton + Nicotinamide adenine dinucleotide phosphate - reduced + O2 => Water + Methymycin + Nicotinamide adenine dinucleotide phosphate  (cytoplasm)
   Genes: WP_003121662.1
2. 10-deoxymethymycin,reduced ferredoxin:oxygen oxidoreductase (neomethymycin-forming)
   10-Deoxymethymycin + proton + Nicotinamide adenine dinucleotide phosphate - reduced + O2 => Water + Nicotinamide adenine dinucleotide phosphate + Neomethymycin  (cytoplasm)
   Genes: WP_003121662.1

Chlorocyclohexane and chlorobenzene degradation
1. 2-chloro-2,5-dihydro-5-oxofuran-2-acetate lyase (decyclizing)
   2-Chloro-cis,cis-muconate + proton <=> Hydrochloric Acid + trans-4-Carboxymethylenebut-2-en-4-olide  (cytoplasm)
   Genes: WP_003117193.1
2. (2R)-2-chloro-2,5-dihydro-5-oxofuran-2-acetate lyase (ring-opening)
   2-Chloro-2,5-dihydro-5-oxofuran-2-acetate <=> 3-Chloro-cis,cis-muconate + proton  (cytoplasm)
   Genes: WP_003117193.1

Ascorbate and aldarate metabolism
1. 2-Dehydro-3-deoxy-L-arabinonate hydro-lyase, EC 4.2.1.43
   2-Dehydro-3-deoxy-L-pentonate => 2,5-Dioxopentanoate + Water  (cytoplasm)
   Genes: IAI_RS0131085 or IAI_RS0131090 or WP_003096890.1
2. galactarate dehydratase, EC 4.2.1.42
   D-Galactarate => 5-Dehydro-4-deoxy-D-glucarate + Water  (cytoplasm)
   Genes: WP_003096179.1 or IAI_RS0129565

Zeatin biosynthesis
1. 2-Isopentenyl-diphosphate:ATP delta2-isopentenyltransferase
   ATP + Dimethylallyl diphosphate + proton <=> Isopentenyladenosine-5-triphosphate + Diphosphate  (cytoplasm)
   Genes: IAI_RS0127400 or WP_019396004.1
2. 2-Isopentenyl-diphosphate:ADP delta2-isopentenyltransferase
   ADP + Dimethylallyl diphosphate + proton <=> Isopnetenyladenosine-5-diphosphate + Diphosphate  (cytoplasm)
   Genes: IAI_RS0127400 or WP_019396004.1

Fluorobenzoate degradation
1. 3-fluorocatechol:oxygen 1,2-oxidoreductase
   3-Fluorocatechol + O2 <=> 2-Fluoro-cis,cis-muconate + 2 proton  (cytoplasm)
   Genes: IAI_RS0113635 or WP_003113307.1
2. 4-fluorocatechol:oxygen 1,2-oxidoreductase
   4-Fluorocatechol + O2 <=> 3-Fluoro-cis,cis-muconate + 2 proton  (cytoplasm)
   Genes: IAI_RS0113635 or WP_003113307.1

Toluene degradation
1. (3S)-3-Hydroxyacyl-CoA:NAD+ oxidoreductase
   (Hydroxymethylphenyl)succinyl-CoA + Nicotinamide adenine dinucleotide <=> Benzoylsuccinyl-CoA + proton + Nicotinamide adenine dinucleotide - reduced  (cytoplasm)
   Genes: WP_019726071.1 or IAI_RS0117615 or WP_003100703.1 or WP_019726588.1 or WP_003123194.1 or IAI_RS0129710 or WP_003102518.1 or IAI_RS0130735 or IAI_RS0108500 or IAI_RS0109060 or WP_003457758.1 or IAI_RS0113880
2. 4-Carboxymethyl-4-methylbut-2-en-1,4-olide methylmutase
   4-Methylmuconolactone <=> 3-Methylmuconolactone  (cytoplasm)
   Genes: WP_003106314.1

Carbon fixation pathways in prokaryotes
1. 3-Hydroxypropionyl-CoA hydro-lyase
   3-hydroxypropanoyl-CoA(4-) <=> Water + acryloyl-CoA(4-)  (cytoplasm)
   Genes: WP_003114421.1 or WP_003087972.1 or WP_003104155.1 or IAI_RS0124585 or WP_003091874.1 or WP_003093932.1 or IAI_RS0129710 or IAI_RS0116725 or IAI_RS0119800 or WP_017002180.1 or WP_003449957.1 or WP_003087759.1 or IAI_RS0128590 or WP_003086299.1 or WP_019725836.1 or WP_003085498.1 or IAI_RS0117615 or WP_003116159.1 or IAI_RS0106470 or IAI_RS0116075 or WP_003086719.1 or IAI_RS0118555 or WP_003091478.1
2. 3-Hydroxypropionyl-CoA Synthatase
   3-hydroxypropanoyl-CoA(4-) + ADP + hydrogenphosphate <=> 3-hydroxypropionate + ATP + Coenzyme A  (cytoplasm)
   Genes: IAI_RS0103885

Plant polysaccharide degradation
1. UDP-apiose:apigenin 7-O-beta-D-glucoside 2-O-beta-D-apiofuranosyltransferase
   Apigenin 7-O-beta-D-glucoside + UDP-apiose <=> Apigenin 7-O-[beta-D-apiosyl-(1->2)-beta-D-glucoside] + proton + UDP  (cytoplasm)
   Genes: IAI_RS0114800 or IAI_RS0121715

Phosphonate and phosphinate metabolism
1. 2 aminoethylphosphonate pyruvate transaminase, EC 2.6.1.37
   (2-Aminoethyl)phosphonate + Pyruvate => L-alanine + Phosphonoacetaldehyde  (cytoplasm)
   Genes: IAI_RS0106830

C5-branched dibasic acid metabolism
1. (3S)-citryl-CoA oxaloacetate-lyase (acetyl-CoA-forming)
   (3S)-Citryl-CoA <=> Acetyl-CoA + proton + Oxaloacetate  (cytoplasm)
   Genes: IAI_RS0117360 or WP_003113994.1

Caffeine metabolism
1. Caffeoyl-CoA:quinate O-(hydroxycinnamoyl)transferase
   Caffeoyl-CoA + Quinate <=> Chlorogenate + Coenzyme A + proton  (cytoplasm)
   Genes: IAI_RS0104790

Nicotine degradation
1. 2,6-dihydroxypseudooxynicotine hydrolase
   2,6-Dihydroxypseudooxynicotine + Water <=> 2,6-Dihydroxypyridine + 4-Methylaminobutyrate + proton  (cytoplasm)
   Genes: IAI_RS0117040
2. Methylitaconate delta2-delta3-isomerase
   Methylitaconate <=> 2,3-Dimethylmaleate  (cytoplasm)
   Genes: WP_019726876.1 or WP_019725921.1

Chondroitin sulfate degradation
1. 4-Deoxy-beta-D-gluc-4-enuronosyl-(1,3)-N-acetyl-D-galactosamine-6-sulfate 6-sulfohydrolase
   4-Deoxy-beta-D-gluc-4-enuronosyl-(1,3)-N-acetyl-D-galactosamine 6-sulfate + Water <=> 4-Deoxy-beta-D-gluc-4-enuronosyl-(1,3)-N-acetyl-D-galactosamine + proton + sulfate  (cytoplasm)
   Genes: WP_003117398.1

Diterpenoid biosynthesis
1. (Gibberellin-9),2-oxoglutarate:oxygen oxidoreductase (3beta-hydroxylating)
   2-Oxoglutarate + Gibberellin A9 + O2 <=> Carbon dioxide + Gibberellin A4 + Succinate  (cytoplasm)
   Genes: WP_019726205.1 or WP_003114311.1
2. (Gibberellin-20),2-oxoglutarate:oxygen oxidoreductase (3beta-hydroxylating)
   2-Oxoglutarate + Gibberellin 20 + O2 => Carbon dioxide + Gibberellin 1 + Succinate  (cytoplasm)
   Genes: WP_019726205.1 or WP_003114311.1

Vitamin C metabolism
1. D-Glucuronolactone:NAD+ Oxidoreductase, EC 1.2.1.3
   D-glucurono-6,3-lactone + 2 Water + Nicotinamide adenine dinucleotide => D-glucarate(2-) + 3 proton + Nicotinamide adenine dinucleotide - reduced  (cytoplasm)
   Genes: IAI_RS0111570

tRNA Charging
1. glutamyl-tRNA reductase, EC 1.2.1.70
   L-Glutamyl-tRNA(Glu) + proton + Nicotinamide adenine dinucleotide phosphate - reduced => L-Glutamate 1-semialdehyde + Nicotinamide adenine dinucleotide phosphate + tRNA (Glu)  (cytoplasm)
   Genes: IAI_RS0126920 or WP_003095001.1
2. Glutamyl-tRNA synthetase, EC 6.1.1.17
   ATP + L-glutamate + tRNA (Glu) => AMP + L-Glutamyl-tRNA(Glu) + Diphosphate  (cytoplasm)
   Genes: IAI_RS0118245

Geraniol degradation
1. geranial:NAD+ oxidoreductase
   Water + Nicotinamide adenine dinucleotide + trans-Citral <=> Geranic acid + 2 proton + Nicotinamide adenine dinucleotide - reduced  (cytoplasm)
   Genes: WP_003111187.1 or IAI_RS0118140 or IAI_RS0119170
2. 3-hydroxy-5-methylhex-4-enoyl-CoA:NAD+ oxidoreductase
   3-Hydroxy-5-methylhex-4-enoyl-CoA + Nicotinamide adenine dinucleotide <=> 5-Methyl-3-oxo-4-hexenoyl-CoA + proton + Nicotinamide adenine dinucleotide - reduced  (cytoplasm)
   Genes: IAI_RS0113880 or WP_003457758.1 or IAI_RS0109060 or IAI_RS0108500 or IAI_RS0130735 or WP_003102518.1 or IAI_RS0129710 or WP_003123194.1 or WP_019726588.1 or WP_003100703.1 or IAI_RS0117615 or WP_019726071.1

Xylene degradation
1. 2-Hydroxy-6-oxo-7-methylocta-2,4-dienoate acylhydrolase
   2-Hydroxy-6-oxo-7-methylocta-2,4-dienoate + Water <=> proton + Isobutyrate, 2-Methylpropanoate + 2-Oxopent-4-enoate  (cytoplasm)
   Genes: IAI_RS0117040
2. 2-hydroxymuconic semi-aldehyde (m-xylene)
   Acetate + proton + 2-Oxopent-4-enoate <=> 2-Hydroxy-6-oxo-hept-2,4-dienoate + Water  (cytoplasm)
   Genes: IAI_RS0117040

Arachidonic acid metabolism
1. Glutathione Peroxidase, EC 1.11.1.9
   5(S)-HPETE(1-) + 2 Reduced glutathione => 5(S)-HETE + Oxidized glutathione + Water  (cytoplasm)
   Genes: WP_003082631.1 or WP_003090910.1 or IAI_RS0106715 or WP_003109429.1

Biosynthesis of siderophore group nonribosomal peptides
1. isochorismatase, EC 3.3.2.1
   Water + Isochorismate => 2,3-Dihydro-2,3-dihydroxybenzoate + Pyruvate  (cytoplasm)
   Genes: IAI_RS0108750 or IAI_RS0121840

Histone phosphorylation
1. [Protein]-L-serine epimerase
   Protein serine <=> [Protein]-D-serine  (cytoplasm)
   Genes: IAI_RS0126900 or WP_003099300.1
2. ATP:protein-L-histidine N(pi)-phosphotransferase
   ATP + Protein histidine => ADP + proton + Protein N-pros-phosphohistidine  (cytoplasm)
   Genes: IAI_RS0104350

Limonene and pinene degradation
1. cis-2-Methyl-5-isopropylhexa-2,5-dienal dehydrogenase
   cis-2-Methyl-5-isopropylhexa-2,5-dienal + Water + Nicotinamide adenine dinucleotide <=> cis-2-Methyl-5-isopropylhexa-2,5-dienoic acid + 2 proton + Nicotinamide adenine dinucleotide - reduced  (cytoplasm)
   Genes: IAI_RS0119170 or IAI_RS0118140 or WP_003111187.1
2. trans-2-Methyl-5-isopropylhexa-2,5-dienal dehydrogenase
   Water + Nicotinamide adenine dinucleotide + trans-2-Methyl-5-isopropylhexa-2,5-dienal <=> 2 proton + Nicotinamide adenine dinucleotide - reduced + trans-2-Methyl-5-isopropylhexa-2,5-dienoic acid  (cytoplasm)
   Genes: IAI_RS0118140 or IAI_RS0119170 or WP_003111187.1

Primary amine metabolism
1. N-Methyl-2-oxoglutaramate methylamidohydrolase
   Water + N-Methyl-2-oxoglutaramate <=> 2-Oxoglutarate + methylammonium  (cytoplasm)
   Genes: WP_003101313.1 or WP_019726790.1 or WP_019725824.1 or WP_019726956.1
2. Octopamine hydro-lyase (deaminating)
   p-Hydroxyphenylethanolamine <=> (4-hydroxyphenyl)acetaldehyde + Ammonium  (cytoplasm)
   Genes: WP_003113703.1

Naphthalene degradation
1. Spore photoproduct lyase (EC 4.1.99.-)
   2-Methylnaphthalene + Fumarate => Naphthyl-2-methyl-succinic acid  (cytoplasm)
   Genes: WP_003093313.1

D-Arginine and D-ornithine metabolism
1. Ornithine racemase
   Ornithine <=> D-ornithinium(1+)  (cytoplasm)
   Genes: IAI_RS0117615 or IAI_RS0109060 or IAI_RS0129710

Oxalate metabolism
1. Oxalate:CoA ligase (AMP-forming), EC 6.2.1.8
   ATP + Coenzyme A + proton + oxalate(2-) <=> AMP + oxalyl-CoA + Diphosphate  (cytoplasm)
   Genes: IAI_RS0106650

Cyanoamino acid metabolism
1. (Z)-phenylacetaldehyde-oxime hydro-lyase
   (Z)-Phenylacetaldehyde oxime <=> Benzyl cyanide + Water  (cytoplasm)
   Genes: WP_019727045.1 or IAI_RS0130290 or IAI_RS0128330 or WP_003096515.1 or WP_003100010.1

Aminophosphonate metabolism
1. phosphonoacetaldehyde hydrolase, EC 3.11.1.1
   Water + Phosphonoacetaldehyde => Acetaldehyde + hydrogenphosphate  (cytoplasm)
   Genes: WP_003100114.1 or IAI_RS0106835

CoA catabolism
1. (R)-Pantetheine Amidohydrolase, EC 3.5.1.92
   Water + pantetheine => cysteaminium + (R)-Pantothenate  (cytoplasm)
   Genes: IAI_RS0104680 or WP_003112605.1

Oxidative phosphorylation
1. Inorganic Diphosphatase, EC 3.6.1.1
   Water + Diphosphate => proton + 2 hydrogenphosphate  (cytoplasm)
   Genes: WP_003093248.1 or IAI_RS0123030

Lipoate metabolism
1. RE1944, EC 2.3.1.65
   ATP + Lipoate <=> lipoyl-AMP(1-) + Diphosphate  (cytoplasm)
   Genes: IAI_RS0124360

Isoquinoline alkaloid biosynthesis
1. (R)-reticuline:NADP+ oxidoreductase
   1,2-Dehydroreticulinium + Nicotinamide adenine dinucleotide phosphate - reduced <=> Nicotinamide adenine dinucleotide phosphate + (R)-Reticuline  (cytoplasm)
   Genes: WP_003110635.1

Carbon fixation in photosynthetic organisms
1. Sedoheptulose 1,7-bisphosphate 1-phosphohydrolase
   Water + Sedoheptulose 1,7-bisphosphate => hydrogenphosphate + Sedoheptulose 7-phosphate  (cytoplasm)
   Genes: IAI_RS0100060

Transport
1. Trimethylamine N-oxide transport via proton symport, reversible, periplasmatic
   proton [periplasm] + Trimethylamine N-oxide [periplasm] <=> proton [cytoplasm] + Trimethylamine N-oxide [cytoplasm]